Membrane Lipid Metabolism in an organism or community that the file does not name
Subsystem of SRR9275024.asm1 (Gibbons-Lab/2021_microbiome_course_data), a genome-scale metabolic model of an organism or community that the file does not name. It holds 33 reactions and 4 genes.
The model file names no subsystems; reactions are grouped by the subsystem or pathway that their identifiers have in BiGG, VMH, KEGG or MetaCyc, so a group may be only a fragment of its pathway.

- Acetyl-CoA + Hexanoyl-CoA (n-C6:0CoA) <=> 3-Oxooctanoyl-CoA + CoA in the cytosol. Acetyl-CoA C-acyltransferase (hexanoyl-CoA) (r) (EC 2.3.1.9), no gene assigned. MetaNetX MNXR95197.
- 3-Oxooctanoyl-CoA + H+ + NADH <=> (S)-3-Hydroxyoctanoyl-CoA + NAD+ in the cytosol. 3-hydroxyacyl-CoA dehydrogenase (3-oxooctanoyl-CoA) (EC 1.1.1.211, 1.1.1.35), encoded by k141_53_70. Rhea 31195, 31196; KEGG R04745; MetaNetX MNXR100544.
- (S)-3-Hydroxyoctanoyl-CoA <=> H2O + Trans-Oct-2-enoyl-CoA in the cytosol. 3-hydroxyacyl-CoA dehydratase (3-hydroxyoctanoyl-CoA) (EC 4.2.1.17, 4.2.1.74), encoded by k141_53_70. Rhea 31199, 31200; KEGG R04746; MetaNetX MNXR97888.
- (S)-3-Hydroxyoctanoyl-CoA + NAD+ => 3-Oxooctanoyl-CoA + H+ + NADH in the cytosol. 3-hydroxyacyl-CoA dehydrogenase (3-oxooctanoyl-CoA) (EC 1.1.1.211, 1.1.1.35), encoded by k141_53_70. Rhea 31195, 31196; KEGG R04745; MetaNetX MNXR100544.
- Acetyl-CoA + Octanoyl-CoA (n-C8:0CoA) <=> 3-Oxodecanoyl-CoA + CoA in the cytosol. Acetyl-CoA C-acyltransferase (octanoyl-CoA) (r) (EC 2.3.1.16, 2.3.1.9), no gene assigned. Rhea 31087, 31088; KEGG R03778; MetaNetX MNXR95198.
- 3-Oxodecanoyl-CoA + H+ + NADH <=> (S)-3-Hydroxydecanoyl-CoA + NAD+ in the cytosol. 3-hydroxyacyl-CoA dehydrogenase (3-oxodecanoyl-CoA) (EC 1.1.1.211, 1.1.1.35), encoded by k141_53_70. Rhea 31187, 31188; KEGG R04743; MetaNetX MNXR100545.
- (S)-3-Hydroxydecanoyl-CoA <=> Trans-Dec-2-enoyl-CoA + H2O in the cytosol. 3-hydroxyacyl-CoA dehydratase (3-hydroxydecanoyl-CoA) (EC 4.2.1.17, 4.2.1.74), encoded by k141_53_70. Rhea 31191, 31192; KEGG R04744; MetaNetX MNXR97889.
- (S)-3-Hydroxydecanoyl-CoA + NAD+ => 3-Oxodecanoyl-CoA + H+ + NADH in the cytosol. 3-hydroxyacyl-CoA dehydrogenase (3-oxodecanoyl-CoA) (EC 1.1.1.211, 1.1.1.35), encoded by k141_53_70. Rhea 31187, 31188; KEGG R04743; MetaNetX MNXR100545.
- Acetyl-CoA + ATP + Bicarbonate => ADP + H+ + Malonyl CoA + Phosphate in the cytosol. Acetyl-CoA carboxylase (EC 6.4.1.2), encoded by k141_44_6 or k141_44_7 or (k141_44_6 and k141_44_7). Rhea 11308, 11309; KEGG R00742; MetaNetX MNXR95219.
- Acyl carrier protein + Malonyl CoA <=> CoA + Malonyl-[acyl-carrier protein] in the cytosol. Malonyl-CoA-ACP transacylase (EC 2.3.1.-, 2.3.1.0, 2.3.1.39, 2.3.1.85, 2.3.1.86), encoded by k141_44_8. KEGG R01626; MetaNetX MNXR101421.
- Tetradecenoyl-CoA (n-C14:1CoA) <=> Trans-Tetradec-2-enoyl-CoA in the cytosol. 3-cis-2-trans-enoyl-CoA isomerase (EC 5.3.3.8), encoded by k141_53_70. MetaNetX MNXR96940.
- (S)-3-Hydroxytetradecanoyl-CoA <=> H2O + Trans-Tetradec-2-enoyl-CoA in the cytosol. 3-hydroxyacyl-CoA dehydratase (3-hydroxytetradecanoyl-CoA) (EC 4.2.1.17, 4.2.1.74), encoded by k141_53_70. Rhea 31171, 31172; KEGG R04740; MetaNetX MNXR97891.
- Hexadecenoyl-CoA (n-C16:1CoA) <=> Trans-Hexadec-2-enoyl-CoA in the cytosol. 3-cis-2-trans-enoyl-CoA isomerase (EC 5.3.3.8), encoded by k141_53_70. MetaNetX MNXR96941.
- (S)-3-Hydroxyhexadecanoyl-CoA <=> H2O + Trans-Hexadec-2-enoyl-CoA in the cytosol. 3-hydroxyacyl-CoA dehydratase (3-hydroxyhexadecanoyl-CoA) (EC 4.2.1.17, 4.2.1.74), encoded by k141_53_70. Rhea 31163, 31164; KEGG R04738; MetaNetX MNXR97892.
- Octadecenoyl-CoA (n-C18:1CoA) <=> Trans-Octadec-2-enoyl-CoA in the cytosol. 3-cis-2-trans-enoyl-CoA isomerase (EC 5.3.3.8), encoded by k141_53_70. MetaNetX MNXR96942.
- (S)-3-Hydroxyoctadecanoyl-CoA <=> H2O + Trans-Octadec-2-enoyl-CoA in the cytosol. 3-hydroxyacyl-CoA dehydratase (3-hydroxyoctadecanoyl-CoA) (EC 4.2.1.134, 4.2.1.17), encoded by k141_53_70. MetaNetX MNXR97893.
- 3-Ocopentanoyl-CoA + H+ + NADH <=> 3-Hydroxypentoyl-CoA + NAD+ in the cytosol. 3-hydroxyacyl-CoA dehydrogenase (3-hydroxyacyl-CoA dehydrogenase (3-oxovaleryl-CoA)), encoded by k141_53_70. MetaNetX MNXR100745.
- 3-Hydroxypentoyl-CoA <=> H2O + Pent-2-enoyl-CoA in the cytosol. 3-hydroxyacyl-CoA dehydratase (3-hydroxypentanoyl-CoA), encoded by k141_53_70. MetaNetX MNXR105198.
- (S)-3-Hydroxybutanoyl-CoA <=> Crotonoyl-CoA + H2O in the cytosol. 3-hydroxyacyl-CoA dehydratase (3-hydroxybutanoyl-CoA) (EC 4.2.1.150, 4.2.1.17, 4.2.1.55), encoded by k141_53_70. Rhea 26558, 26559; KEGG R03026; MetaNetX MNXR97883.
- (S)-3-Hydroxyhexanoyl-CoA <=> H2O + Trans-Hex-2-enoyl-CoA in the cytosol. 3-hydroxyacyl-CoA dehydratase (3-hydroxyhexanoyl-CoA) (EC 4.2.1.17, 4.2.1.74), encoded by k141_53_70. Rhea 30547, 30548; KEGG R04749; MetaNetX MNXR97886.
- (S)-3-Hydroxydodecanoyl-CoA <=> Trans-Dodec-2-enoyl-CoA + H2O in the cytosol. 3-hydroxyacyl-CoA dehydratase (3-hydroxydodecanoyl-CoA) (EC 4.2.1.17, 4.2.1.74), encoded by k141_53_70. Rhea 31075, 31076; KEGG R04170; MetaNetX MNXR97890.
- Acetoacetyl-CoA + H+ + NADH <=> (S)-3-Hydroxybutanoyl-CoA + NAD+ in the cytosol. 3-hydroxyacyl-CoA dehydrogenase (acetoacetyl-CoA) (EC 1.1.1.35), encoded by k141_53_70. Rhea 30799, 30800; KEGG R01975; MetaNetX MNXR100541.
- (S)-3-Hydroxybutanoyl-CoA + NAD+ => Acetoacetyl-CoA + H+ + NADH in the cytosol. 3-hydroxyacyl-CoA dehydrogenase (acetoacetyl-CoA) (EC 1.1.1.35), encoded by k141_53_70. Rhea 30799, 30800; KEGG R01975; MetaNetX MNXR100541.
- 3-Oxohexanoyl-CoA + H+ + NADH <=> (S)-3-Hydroxyhexanoyl-CoA + NAD+ in the cytosol. 3-hydroxyacyl-CoA dehydrogenase (3-oxohexanoyl-CoA) (EC 1.1.1.211, 1.1.1.35), encoded by k141_53_70. Rhea 31143, 31144; KEGG R04748; MetaNetX MNXR100543.
- (S)-3-Hydroxyhexanoyl-CoA + NAD+ => 3-Oxohexanoyl-CoA + H+ + NADH in the cytosol. 3-hydroxyacyl-CoA dehydrogenase (3-oxohexanoyl-CoA) (EC 1.1.1.211, 1.1.1.35), encoded by k141_53_70. Rhea 31143, 31144; KEGG R04748; MetaNetX MNXR100543.
- 3-Oxododecanoyl-CoA + H+ + NADH <=> (S)-3-Hydroxydodecanoyl-CoA + NAD+ in the cytosol. 3-hydroxyacyl-CoA dehydrogenase (3-oxododecanoyl-CoA) (EC 1.1.1.211, 1.1.1.35), encoded by k141_53_70. Rhea 31179, 31180; KEGG R04741; MetaNetX MNXR100546.
- (S)-3-Hydroxydodecanoyl-CoA + NAD+ => 3-Oxododecanoyl-CoA + H+ + NADH in the cytosol. 3-hydroxyacyl-CoA dehydrogenase (3-oxododecanoyl-CoA) (EC 1.1.1.211, 1.1.1.35), encoded by k141_53_70. Rhea 31179, 31180; KEGG R04741; MetaNetX MNXR100546.
- 3-Oxotetradecanoyl-CoA + H+ + NADH <=> (S)-3-Hydroxytetradecanoyl-CoA + NAD+ in the cytosol. 3-hydroxyacyl-CoA dehydrogenase (3-oxotetradecanoyl-CoA) (EC 1.1.1.211, 1.1.1.35), encoded by k141_53_70. Rhea 31167, 31168; KEGG R04739; MetaNetX MNXR100547.
- (S)-3-Hydroxytetradecanoyl-CoA + NAD+ => 3-Oxotetradecanoyl-CoA + H+ + NADH in the cytosol. 3-hydroxyacyl-CoA dehydrogenase (3-oxotetradecanoyl-CoA) (EC 1.1.1.211, 1.1.1.35), encoded by k141_53_70. Rhea 31167, 31168; KEGG R04739; MetaNetX MNXR100547.
- 3-Oxohexadecanoyl-CoA + H+ + NADH <=> (S)-3-Hydroxyhexadecanoyl-CoA + NAD+ in the cytosol. 3-hydroxyacyl-CoA dehydrogenase (3-oxohexadecanoyl-CoA) (EC 1.1.1.211, 1.1.1.35), encoded by k141_53_70. Rhea 31159, 31160; KEGG R04737; MetaNetX MNXR100548.
- (S)-3-Hydroxyhexadecanoyl-CoA + NAD+ => 3-Oxohexadecanoyl-CoA + H+ + NADH in the cytosol. 3-hydroxyacyl-CoA dehydrogenase (3-oxohexadecanoyl-CoA) (EC 1.1.1.211, 1.1.1.35), encoded by k141_53_70. Rhea 31159, 31160; KEGG R04737; MetaNetX MNXR100548.
- 3-Oxooctadecanoyl-CoA + H+ + NADH <=> (S)-3-Hydroxyoctadecanoyl-CoA + NAD+ in the cytosol. 3-hydroxyacyl-CoA dehydrogenase (3-oxooctadecanoyl-CoA), peroxisomal (EC 1.1.1.35), encoded by k141_53_70. MetaNetX MNXR100549.
- (S)-3-Hydroxyoctadecanoyl-CoA + NAD+ => 3-Oxooctadecanoyl-CoA + H+ + NADH in the cytosol. 3-hydroxyacyl-CoA dehydrogenase (3-oxooctadecanoyl-CoA) (EC 1.1.1.35), encoded by k141_53_70. MetaNetX MNXR100549.

Genes: k141_44_6, k141_44_7, k141_53_70, k141_44_8